Fatty acid synthesis in Listeria monocytogenes
Subsystem of Listeria_monocytogenes_SLCC_2378 (opencobra/cobratoolbox), a genome-scale metabolic model of Listeria monocytogenes. It holds 143 reactions and 9 genes.

1. 2-methylpropionyl-ACPmalonyl-[acyl-carrier-protein] C-acyltransferase (decarboxylating) (3OAS2M3)
   2-methylpropionyl-ACP,isobutyryl-ACP + H+ + Malonyl-[acyl-carrier protein] => 4-methyl-3-oxo-pentanoyl-ACP + acyl carrier protein + CO2  (cytosol)
   Genes: 879088.6.peg.2236 and 879088.6.peg.2235

2. 4-methyl-3-oxo-pentanoyl-ACPNADP+ oxidoreductase (3OAR4M5)
   4-methyl-3-oxo-pentanoyl-ACP + H+ + NADPH <=> 4-methyl-3-hydroxy-pentanoyl-ACP + NADP+  (cytosol)
   Genes: 879088.6.peg.1415 or 879088.6.peg.1832 or 879088.6.peg.365

3. 4-methyl-3-hydroxy-pentanoyl-ACP hydro-lyase (3HAD4M5)
   4-methyl-3-hydroxy-pentanoyl-ACP => 4-methyl-trans-pent-2-enoyl-ACP + H2O  (cytosol)
   Genes: 879088.6.peg.2532

4. 4mtpent2eACP[c][e]:nad[c]P+ oxidoreductase (A-specific) (EAR4M5)
   4-methyl-trans-pent-2-enoyl-ACP + H+ + NADPH => 4-methyl-pentanoyl-ACP + NADP+  (cytosol)
   Genes: 879088.6.peg.1712

5. 4-methyl-pentanoyl-ACPmalonyl-[acyl-carrier-protein] C-acyltransferase (decarboxylating) (3OAS4M5)
   4-methyl-pentanoyl-ACP + H+ + Malonyl-[acyl-carrier protein] => 6-methyl-3-oxo-heptanoyl-ACP + acyl carrier protein + CO2  (cytosol)
   Genes: 879088.6.peg.2236 and 879088.6.peg.2235

6. 6-methyl-3-oxo-heptanoyl-ACPNADP+ oxidoreductase (3OAR6M7)
   6-methyl-3-oxo-heptanoyl-ACP + H+ + NADPH <=> 6-methyl-3-hydroxy-heptanoyl-ACP + NADP+  (cytosol)
   Genes: 879088.6.peg.1415 or 879088.6.peg.1832 or 879088.6.peg.365

7. 6-methyl-3-hydroxy-heptanoyl-ACP hydro-lyase (3HAD6M7)
   6-methyl-3-hydroxy-heptanoyl-ACP => 6-methyl-trans-hept-2-enoyl-ACP + H2O  (cytosol)
   Genes: 879088.6.peg.2532

8. 6mthept2eACP[c][e]:nad[c]P+ oxidoreductase (A-specific) (EAR6M7)
   6-methyl-trans-hept-2-enoyl-ACP + H+ + NADPH => 6-methyl-heptanoyl-ACP + NADP+  (cytosol)
   Genes: 879088.6.peg.1712

9. 6-methyl-heptanoyl-ACPmalonyl-[acyl-carrier-protein] C-acyltransferase (decarboxylating) (3OAS6M7)
   6-methyl-heptanoyl-ACP + H+ + Malonyl-[acyl-carrier protein] => 8-methyl-3-oxo-nonanoyl-ACP + acyl carrier protein + CO2  (cytosol)
   Genes: 879088.6.peg.2236 and 879088.6.peg.2235

10. 8-methyl-3-oxo-nonanoyl-ACPNADP+ oxidoreductase (3OAR8M9)
   8-methyl-3-oxo-nonanoyl-ACP + H+ + NADPH <=> 8-methyl-3-hydroxy-nonanoyl-ACP + NADP+  (cytosol)
   Genes: 879088.6.peg.1415 or 879088.6.peg.1832 or 879088.6.peg.365

11. 8-methyl-3-hydroxy-nonanoyl-ACP hydro-lyase (3HAD8M9)
   8-methyl-3-hydroxy-nonanoyl-ACP => 8-methyl-trans-non-2-enoyl-ACP + H2O  (cytosol)
   Genes: 879088.6.peg.2532

12. 8mtnon2eACP[c][e]:nad[c]P+ oxidoreductase (A-specific) (EAR8M9)
   8-methyl-trans-non-2-enoyl-ACP + H+ + NADPH => 8-methyl-nonanoyl-ACP + NADP+  (cytosol)
   Genes: 879088.6.peg.1712

13. 8-methyl-nonanoyl-ACPmalonyl-[acyl-carrier-protein] C-acyltransferase (decarboxylating) (3OAS8M9)
   8-methyl-nonanoyl-ACP + H+ + Malonyl-[acyl-carrier protein] => 10-methyl-3-oxo-undecanoyl-ACP + acyl carrier protein + CO2  (cytosol)
   Genes: 879088.6.peg.2236 and 879088.6.peg.2235

14. 10-methyl-3-oxo-undecanoyl-ACPNADP+ oxidoreductase (3OAR10M11)
   10-methyl-3-oxo-undecanoyl-ACP + H+ + NADPH <=> 10-methyl-3-hydroxy-undecanoyl-ACP + NADP+  (cytosol)
   Genes: 879088.6.peg.1415 or 879088.6.peg.1832 or 879088.6.peg.365

15. 10-methyl-3-hydroxy-undecanoyl-ACP hydro-lyase (3HAD10M11)
   10-methyl-3-hydroxy-undecanoyl-ACP => 10-methyl-trans-undec-2-enoyl-ACP + H2O  (cytosol)
   Genes: 879088.6.peg.2532

16. 10mtundec2eACP[c][e]:nad[c]P+ oxidoreductase (A-specific) (EAR10M11)
   10-methyl-trans-undec-2-enoyl-ACP + H+ + NADPH => 10-methyl-undecanoyl-ACP + NADP+  (cytosol)
   Genes: 879088.6.peg.1712

17. 10-methyl-undecanoyl-ACPmalonyl-[acyl-carrier-protein] C-acyltransferase (decarboxylating) (3OAS10M11)
   10-methyl-undecanoyl-ACP + H+ + Malonyl-[acyl-carrier protein] => 12-methyl-3-oxo-tridecanoyl-ACP + acyl carrier protein + CO2  (cytosol)
   Genes: 879088.6.peg.2236 and 879088.6.peg.2235

18. 12-methyl-3-oxo-tridecanoyl-ACPNADP+ oxidoreductase (3OAR12M13)
   12-methyl-3-oxo-tridecanoyl-ACP + H+ + NADPH <=> 12-methyl-3-hydroxy-tridecanoyl-ACP + NADP+  (cytosol)
   Genes: 879088.6.peg.1415 or 879088.6.peg.1832 or 879088.6.peg.365

19. 12-methyl-3-hydroxy-tridecanoyl-ACP hydro-lyase (3HAD12M13)
   12-methyl-3-hydroxy-tridecanoyl-ACP => 12-methyl-trans-tridec-2-enoyl-ACP + H2O  (cytosol)
   Genes: 879088.6.peg.2532

20. 12mttritec2eACP[c][e]:nad[c]P+ oxidoreductase (A-specific) (EAR12M13)
   12-methyl-trans-tridec-2-enoyl-ACP + H+ + NADPH => 12-methyl-tridecanoyl-ACP + NADP+  (cytosol)
   Genes: 879088.6.peg.1712

21. 12-methyl-tridecanoyl-ACPmalonyl-[acyl-carrier-protein] C-acyltransferase (decarboxylating) (3OAS12M13)
   12-methyl-tridecanoyl-ACP + H+ + Malonyl-[acyl-carrier protein] => 14-methyl-3-oxo-pentadecanoyl-ACP + acyl carrier protein + CO2  (cytosol)
   Genes: 879088.6.peg.2236 and 879088.6.peg.2235

22. 14-methyl-3-oxo-pentadecanoyl-ACPNADP+ oxidoreductase (3OAR14M15)
   14-methyl-3-oxo-pentadecanoyl-ACP + H+ + NADPH <=> 14-methyl-3-hydroxy-pentadecanoyl-ACP + NADP+  (cytosol)
   Genes: 879088.6.peg.1415 or 879088.6.peg.1832 or 879088.6.peg.365

23. 14-methyl-3-hydroxy-pentadecanoyl-ACP hydro-lyase (3HAD14M15)
   14-methyl-3-hydroxy-pentadecanoyl-ACP => 14-methyl-trans-pentadec-2-enoyl-ACP + H2O  (cytosol)
   Genes: 879088.6.peg.2532

24. 14mtpentdec2eACP[c][e]:nad[c]P+ oxidoreductase (A-specific) (EAR14M15)
   14-methyl-trans-pentadec-2-enoyl-ACP + H+ + NADPH => 14-methyl-pentadecanoyl-ACP + NADP+  (cytosol)
   Genes: 879088.6.peg.1712

25. 14-methyl-trans-pentadec-2-enoyl-ACPNAD+ oxidoreductase (A-specific) (EAR14M15x)
   14-methyl-trans-pentadec-2-enoyl-ACP + H+ + NADH => 14-methyl-pentadecanoyl-ACP + NAD+  (cytosol)
   Genes: 879088.6.peg.994

26. acyl-[acyl-carrier-protein] synthetase  (n-C12:0) (AACPS7), EC 6.2.1.
   acyl carrier protein + ATP + laurate => AMP + Dodecanoyl-ACP (n-C12:0ACP) + Diphosphate  (cytosol)

27. 3-oxoacyl-[acyl-carrier-protein] synthase (n-C14:0) (3OAS140), EC 2.3.1.86
   Dodecanoyl-ACP (n-C12:0ACP) + H+ + Malonyl-[acyl-carrier protein] => 3-Oxotetradecanoyl-[acyl-carrier protein] + acyl carrier protein + CO2  (cytosol)
   Genes: 879088.6.peg.2236 and 879088.6.peg.2235

28. 3-oxoacyl-[acyl-carrier-protein] reductase (n-C14:0) (3OAR140), EC 1.1.1.100, 2.3.1.-, 2.3.1.85
   3-Oxotetradecanoyl-[acyl-carrier protein] + H+ + NADPH <=> (R)-3-Hydroxytetradecanoyl-[acyl-carrier protein] + NADP+  (cytosol)
   Genes: 879088.6.peg.1415 or 879088.6.peg.1832 or 879088.6.peg.365

29. 3-hydroxyacyl-[acyl-carrier-protein] dehydratase (n-C14:0) (3HAD140), EC 2.3.1.-, 2.3.1.85, 2.3.1.86
   (R)-3-Hydroxytetradecanoyl-[acyl-carrier protein] => H2O + trans-Tetradec-2-enoyl-[acyl-carrier protein]  (cytosol)
   Genes: 879088.6.peg.2532

30. enoyl-[acyl-carrier-protein] reductase (NADH) (n-C14:0) (EAR140x), EC 2.3.1.-
   H+ + NADH + trans-Tetradec-2-enoyl-[acyl-carrier protein] => Myristoyl-ACP (n-C14:0ACP) + NAD+  (cytosol)
   Genes: 879088.6.peg.994

31. 3-oxoacyl-[acyl-carrier-protein] synthase (n-C16:0) (3OAS160), EC 2.3.1.86
   H+ + Malonyl-[acyl-carrier protein] + Myristoyl-ACP (n-C14:0ACP) => 3-Oxohexadecanoyl-[acyl-carrier protein] + acyl carrier protein + CO2  (cytosol)
   Genes: 879088.6.peg.2236 and 879088.6.peg.2235

32. 3-oxoacyl-[acyl-carrier-protein] reductase (n-C16:0) (3OAR160), EC 1.1.1.100, 2.3.1.-, 2.3.1.85
   3-Oxohexadecanoyl-[acyl-carrier protein] + H+ + NADPH <=> R-3-hydroxypalmitoyl-[acyl-carrier protein] + NADP+  (cytosol)
   Genes: 879088.6.peg.1415 or 879088.6.peg.1832 or 879088.6.peg.365

33. 3-hydroxyacyl-[acyl-carrier-protein] dehydratase (n-C16:0) (3HAD160), EC 2.3.1.-, 2.3.1.85, 2.3.1.86
   R-3-hydroxypalmitoyl-[acyl-carrier protein] => H2O + trans-Hexadec-2-enoyl-[acyl-carrier protein]  (cytosol)
   Genes: 879088.6.peg.2532

34. enoyl-[acyl-carrier-protein] reductase (NADH) (n-C16:0) (EAR160x), EC 1.3.1.9
   H+ + NADH + trans-Hexadec-2-enoyl-[acyl-carrier protein] => NAD+ + Palmitoyl-ACP (n-C16:0ACP)  (cytosol)
   Genes: 879088.6.peg.994

35. 3-oxoacyl-[acyl-carrier-protein] synthase (n-C18:0) (3OAS180), EC 2.3.1.41
   H+ + Malonyl-[acyl-carrier protein] + Palmitoyl-ACP (n-C16:0ACP) => 3-Oxooctadecanoyl-[acyl-carrier protein] + acyl carrier protein + CO2  (cytosol)
   Genes: 879088.6.peg.2236 and 879088.6.peg.2235

36. 3-oxoacyl-[acyl-carrier-protein] reductase (n-C18:0) (3OAR180), EC 1.1.1.100
   3-Oxooctadecanoyl-[acyl-carrier protein] + H+ + NADPH <=> (R)-3-Hydroxyoctadecanoyl-[acyl-carrier protein] + NADP+  (cytosol)
   Genes: 879088.6.peg.1415 or 879088.6.peg.1832 or 879088.6.peg.365

37. 3-hydroxyacyl-[acyl-carrier-protein] dehydratase (n-C18:0) (3HAD180), EC 2.3.1.-, 4.2.1.-, 4.2.1.61
   (R)-3-Hydroxyoctadecanoyl-[acyl-carrier protein] => H2O + trans-octadec-2-enoyl-[acyl-carrier protein]  (cytosol)
   Genes: 879088.6.peg.2532

38. enoyl-[acyl-carrier-protein] reductase (NADH) (n-C18:0) (EAR180x), EC 1.3.1.9
   H+ + NADH + trans-octadec-2-enoyl-[acyl-carrier protein] => NAD+ + Octadecanoyl-ACP (n-C18:0ACP)  (cytosol)
   Genes: 879088.6.peg.994

39. enoyl-[acyl-carrier-protein] reductase (NADPH) (n-C18:0) (EAR180y), EC 1.3.1.10
   H+ + NADPH + trans-octadec-2-enoyl-[acyl-carrier protein] => NADP+ + Octadecanoyl-ACP (n-C18:0ACP)  (cytosol)
   Genes: 879088.6.peg.1712

40. enoyl-[acyl-carrier-protein] reductase (NADPH) (n-C16:0) (EAR160y), EC 1.3.1.10
   H+ + NADPH + trans-Hexadec-2-enoyl-[acyl-carrier protein] => NADP+ + Palmitoyl-ACP (n-C16:0ACP)  (cytosol)
   Genes: 879088.6.peg.1712

41. 3-hydroxy-palmetoyl-ACP synthesis (KAS_HP)
   2 H+ + Malonyl-[acyl-carrier protein] + Myristoyl-ACP (n-C14:0ACP) + NADPH => R-3-hydroxypalmitoyl-[acyl-carrier protein] + acyl carrier protein + CO2 + NADP+  (cytosol)

42. enoyl-[acyl-carrier-protein] reductase (NADPH) (n-C14:0) (EAR140y), EC 2.3.1.86
   H+ + NADPH + trans-Tetradec-2-enoyl-[acyl-carrier protein] => Myristoyl-ACP (n-C14:0ACP) + NADP+  (cytosol)
   Genes: 879088.6.peg.1712

43. 12-methyl-trans-tridec-2-enoyl-ACPNAD+ oxidoreductase (A-specific) (EAR12M13x)
   12-methyl-trans-tridec-2-enoyl-ACP + H+ + NADH => 12-methyl-tridecanoyl-ACP + NAD+  (cytosol)
   Genes: 879088.6.peg.994

44. 10-methyl-trans-undec-2-enoyl-ACPNAD+ oxidoreductase (A-specific) (EAR10M11x)
   10-methyl-trans-undec-2-enoyl-ACP + H+ + NADH => 10-methyl-undecanoyl-ACP + NAD+  (cytosol)
   Genes: 879088.6.peg.994

45. 8-methyl-trans-non-2-enoyl-ACPNAD+ oxidoreductase (A-specific) (EAR8M9x)
   8-methyl-trans-non-2-enoyl-ACP + H+ + NADH => 8-methyl-nonanoyl-ACP + NAD+  (cytosol)
   Genes: 879088.6.peg.994

46. 6-methyl-trans-hept-2-enoyl-ACPNAD+ oxidoreductase (A-specific) (EAR6M7x)
   6-methyl-trans-hept-2-enoyl-ACP + H+ + NADH => 6-methyl-heptanoyl-ACP + NAD+  (cytosol)
   Genes: 879088.6.peg.994

47. 4-methyl-trans-pent-2-enoyl-ACPNAD+ oxidoreductase (A-specific) (EAR4M5x)
   4-methyl-trans-pent-2-enoyl-ACP + H+ + NADH => 4-methyl-pentanoyl-ACP + NAD+  (cytosol)
   Genes: 879088.6.peg.994

48. 3-methylbutanoyl-ACPmalonyl-[acyl-carrier-protein] C-acyltransferase (decarboxylating) (3OAS3M4)
   3-methylbutanoyl-ACP,isovaleryl-ACP + H+ + Malonyl-[acyl-carrier protein] => 5-methyl-3-oxo-hexanoyl-ACP + acyl carrier protein + CO2  (cytosol)
   Genes: 879088.6.peg.2236 and 879088.6.peg.2235

49. 5-methyl-3-oxo-hexanoyl-ACPNADP+ oxidoreductase (3OAR5M6)
   5-methyl-3-oxo-hexanoyl-ACP + H+ + NADPH <=> 5-methyl-3-hydroxy-hexanoyl-ACP + NADP+  (cytosol)
   Genes: 879088.6.peg.1415 or 879088.6.peg.1832 or 879088.6.peg.365

50. 5-methyl-3-hydroxy-hexanoyl-ACP hydro-lyase (3HAD5M6)
   5-methyl-3-hydroxy-hexanoyl-ACP => 5-methyl-trans-hex-2-enoyl-ACP + H2O  (cytosol)
   Genes: 879088.6.peg.2532

51. 5mthex2eACP[c][e]:nad[c]P+ oxidoreductase (A-specific) (EAR5M6)
   5-methyl-trans-hex-2-enoyl-ACP + H+ + NADPH => 5-methyl-hexanoyl-ACP + NADP+  (cytosol)
   Genes: 879088.6.peg.1712

52. 5-methyl-hexanoyl-ACPmalonyl-[acyl-carrier-protein] C-acyltransferase (decarboxylating) (3OAS5M6)
   5-methyl-hexanoyl-ACP + H+ + Malonyl-[acyl-carrier protein] => 7-methyl-3-oxo-octanoyl-ACP + acyl carrier protein + CO2  (cytosol)
   Genes: 879088.6.peg.2236 and 879088.6.peg.2235

53. 7-methyl-3-oxo-octanoyl-ACPNADP+ oxidoreductase (3OAR7M8)
   7-methyl-3-oxo-octanoyl-ACP + H+ + NADPH <=> 7-methyl-3-hydroxy-octanoyl-ACP + NADP+  (cytosol)
   Genes: 879088.6.peg.1415 or 879088.6.peg.1832 or 879088.6.peg.365

54. 7-methyl-3-hydroxy-octanoyl-ACP hydro-lyase (3HAD7M8)
   7-methyl-3-hydroxy-octanoyl-ACP => 7-methyl-trans-oct-2-enoyl-ACP + H2O  (cytosol)
   Genes: 879088.6.peg.2532

55. 7mtoct2eACP[c][e]:nad[c]P+ oxidoreductase (A-specific) (EAR7M8)
   7-methyl-trans-oct-2-enoyl-ACP + H+ + NADPH => 7-methyl-octanoyl-ACP + NADP+  (cytosol)
   Genes: 879088.6.peg.1712

56. 7-methyl-octanoyl-ACPmalonyl-[acyl-carrier-protein] C-acyltransferase (decarboxylating) (3OAS7M8)
   7-methyl-octanoyl-ACP + H+ + Malonyl-[acyl-carrier protein] => 9-methyl-3-oxo-decanoyl-ACP + acyl carrier protein + CO2  (cytosol)
   Genes: 879088.6.peg.2236 and 879088.6.peg.2235

57. 9-methyl-3-oxo-decanoyl-ACPNADP+ oxidoreductase (3OAR9M10)
   9-methyl-3-oxo-decanoyl-ACP + H+ + NADPH <=> 9-methyl-3-hydroxy-decanoyl-ACP + NADP+  (cytosol)
   Genes: 879088.6.peg.1415 or 879088.6.peg.1832 or 879088.6.peg.365

58. 9-methyl-3-hydroxy-decanoyl-ACP hydro-lyase (3HAD9M10)
   9-methyl-3-hydroxy-decanoyl-ACP => 9-methyl-trans-dec-2-enoyl-ACP + H2O  (cytosol)
   Genes: 879088.6.peg.2532

59. 9mtdec2eACP[c][e]:nad[c]P+ oxidoreductase (A-specific (EAR9M10)
   9-methyl-trans-dec-2-enoyl-ACP + H+ + NADPH => 9-methyl-decanoyl-ACP + NADP+  (cytosol)
   Genes: 879088.6.peg.1712

60. 9-methyl-decanoyl-ACPmalonyl-[acyl-carrier-protein] C-acyltransferase (decarboxylating) (3OAS9M10)
   9-methyl-decanoyl-ACP + H+ + Malonyl-[acyl-carrier protein] => 11-methyl-3-oxo-dodecanoyl-ACP + acyl carrier protein + CO2  (cytosol)
   Genes: 879088.6.peg.2236 and 879088.6.peg.2235

61. 11-methyl-3-oxo-dodecanoyl-ACPNADP+ oxidoreductase (3OAR11M12)
   11-methyl-3-oxo-dodecanoyl-ACP + H+ + NADPH <=> 11-methyl-3-hydroxy-dodecanoyl-ACP + NADP+  (cytosol)
   Genes: 879088.6.peg.1415 or 879088.6.peg.1832 or 879088.6.peg.365

62. 11-methyl-3-hydroxy-dodecanoyl-ACP hydro-lyase (3HAD11M12)
   11-methyl-3-hydroxy-dodecanoyl-ACP => 11-methyl-trans-dodec-2-enoyl-ACP + H2O  (cytosol)
   Genes: 879088.6.peg.2532

63. 11mtddec2eACP[c][e]:nad[c]P+ oxidoreductase (A-specific) (EAR11M12)
   11-methyl-trans-dodec-2-enoyl-ACP + H+ + NADPH => 11-methyl-dodecanoyl-ACP + NADP+  (cytosol)
   Genes: 879088.6.peg.1712

64. 11-methyl-dodecanoyl-ACPmalonyl-[acyl-carrier-protein] C-acyltransferase (decarboxylating) (3OAS11M12)
   11-methyl-dodecanoyl-ACP + H+ + Malonyl-[acyl-carrier protein] => 13-methyl-3-oxo-tetra-decanoyl-ACP + acyl carrier protein + CO2  (cytosol)
   Genes: 879088.6.peg.2236 and 879088.6.peg.2235

65. 13-methyl-3-oxo-tetra-decanoyl-ACPNADP+ oxidoreductase (3OAR13M14)
   13-methyl-3-oxo-tetra-decanoyl-ACP + H+ + NADPH <=> 13-methyl-3-hydroxy-tetra-decanoyl-ACP + NADP+  (cytosol)
   Genes: 879088.6.peg.1415 or 879088.6.peg.1832 or 879088.6.peg.365

66. 13-methyl-3-hydroxy-tetra-decanoyl-ACP hydro-lyase (3HAD13M14)
   13-methyl-3-hydroxy-tetra-decanoyl-ACP => 13-methyl-trans-tetra-dec-2-enoyl-ACP + H2O  (cytosol)
   Genes: 879088.6.peg.2532

67. 13mtmrs2eACP[c][e]:nad[c]P+ oxidoreductase (A-specific) (EAR13M14)
   13-methyl-trans-tetra-dec-2-enoyl-ACP + H+ + NADPH => 13-methyl-tetra-decanoyl-ACP + NADP+  (cytosol)
   Genes: 879088.6.peg.1712

68. 13-methyl-tetra-decanoyl-ACPmalonyl-[acyl-carrier-protein] C-acyltransferase (decarboxylating) (3OAS13M14)
   13-methyl-tetra-decanoyl-ACP + H+ + Malonyl-[acyl-carrier protein] => 15-methyl-3-oxo-hexa-decanoyl-ACP + acyl carrier protein + CO2  (cytosol)
   Genes: 879088.6.peg.2236 and 879088.6.peg.2235

69. 15-methyl-3-oxo-hexa-decanoyl-ACPNADP+ oxidoreductase (3OAR15M16)
   15-methyl-3-oxo-hexa-decanoyl-ACP + H+ + NADPH <=> 15-methyl-3-hydroxy-hexa-decanoyl-ACP + NADP+  (cytosol)
   Genes: 879088.6.peg.1415 or 879088.6.peg.1832 or 879088.6.peg.365

70. 15-methyl-3-hydroxy-hexa-decanoyl-ACP hydro-lyase (3HAD15M16)
   15-methyl-3-hydroxy-hexa-decanoyl-ACP => 15-methyl-trans-hexa-dec-2-enoyl-ACP + H2O  (cytosol)
   Genes: 879088.6.peg.2532

71. 15mtpalm2eACP[c][e]:nad[c]P+ oxidoreductase (A-specific) (EAR15M16)
   15-methyl-trans-hexa-dec-2-enoyl-ACP + H+ + NADPH => 15-methyl-hexa-decanoyl-ACP + NADP+  (cytosol)
   Genes: 879088.6.peg.1712

72. 15-methyl-trans-hexa-dec-2-enoyl-ACPNAD+ oxidoreductase (A-specific) (EAR15M16x)
   15-methyl-trans-hexa-dec-2-enoyl-ACP + H+ + NADH => 15-methyl-hexa-decanoyl-ACP + NAD+  (cytosol)
   Genes: 879088.6.peg.994

73. 13-methyl-trans-tetra-dec-2-enoyl-ACPNAD+ oxidoreductase (A-specific) (EAR13M14x)
   13-methyl-trans-tetra-dec-2-enoyl-ACP + H+ + NADH => 13-methyl-tetra-decanoyl-ACP + NAD+  (cytosol)
   Genes: 879088.6.peg.994

74. 11-methyl-trans-dodec-2-enoyl-ACPNAD+ oxidoreductase (A-specific) (EAR11M12x)
   11-methyl-trans-dodec-2-enoyl-ACP + H+ + NADH => 11-methyl-dodecanoyl-ACP + NAD+  (cytosol)
   Genes: 879088.6.peg.994

75. 9-methyl-trans-dec-2-enoyl-ACPNAD+ oxidoreductase (A-specific) (EAR9M10x)
   9-methyl-trans-dec-2-enoyl-ACP + H+ + NADH => 9-methyl-decanoyl-ACP + NAD+  (cytosol)
   Genes: 879088.6.peg.994

76. 7-methyl-trans-oct-2-enoyl-ACPNAD+ oxidoreductase (A-specific) (EAR7M8x)
   7-methyl-trans-oct-2-enoyl-ACP + H+ + NADH => 7-methyl-octanoyl-ACP + NAD+  (cytosol)
   Genes: 879088.6.peg.994

77. 5-methyl-trans-hex-2-enoyl-ACPNAD+ oxidoreductase (A-specific) (EAR5M6x)
   5-methyl-trans-hex-2-enoyl-ACP + H+ + NADH => 5-methyl-hexanoyl-ACP + NAD+  (cytosol)
   Genes: 879088.6.peg.994

78. 4-methyl-3-oxo-hexanoyl-ACPmalonyl-[acyl-carrier-protein] C-acyltransferase (decarboxylating) (3OAS4M3O6)
   2-methylbutanoyl-ACP,2-methylbutyryl-ACP + H+ + Malonyl-[acyl-carrier protein] => 4-methyl-3-oxo-hexanoyl-ACP + acyl carrier protein + CO2  (cytosol)
   Genes: 879088.6.peg.2236 and 879088.6.peg.2235

79. 4-methyl-3-oxo-hexanoyl-ACPNADP+ oxidoreductase (3OAR4M6)
   4-methyl-3-oxo-hexanoyl-ACP + H+ + NADPH <=> 4-methyl-3-hydroxy-hexanoyl-ACP + NADP+  (cytosol)
   Genes: 879088.6.peg.1415 or 879088.6.peg.1832 or 879088.6.peg.365

80. 4-methyl-3-hydroxy-hexanoyl-ACP hydro-lyase (3HAD4M6)
   4-methyl-3-hydroxy-hexanoyl-ACP => 4-methyl-trans-hex-2-enoyl-ACP + H2O  (cytosol)
   Genes: 879088.6.peg.2532

81. 4mthex2eACP[c][e]:nad[c]P+ oxidoreductase (A-specific) (EAR4M6)
   4-methyl-trans-hex-2-enoyl-ACP + H+ + NADPH => 4-methyl-hexanoyl-ACP + NADP+  (cytosol)
   Genes: 879088.6.peg.1712

82. 4-methyl-hexanoyl-ACPmalonyl-[acyl-carrier-protein] C-acyltransferase (decarboxylating) (3OAS4M6)
   4-methyl-hexanoyl-ACP + H+ + Malonyl-[acyl-carrier protein] => 6-methyl-3-oxo-octanoyl-ACP + acyl carrier protein + CO2  (cytosol)
   Genes: 879088.6.peg.2236 and 879088.6.peg.2235

83. 6-methyl-3-oxo-octanoyl-ACPNADP+ oxidoreductase (3OAR6M8)
   6-methyl-3-oxo-octanoyl-ACP + H+ + NADPH <=> 6-methyl-3-hydroxy-octanoyl-ACP + NADP+  (cytosol)
   Genes: 879088.6.peg.1415 or 879088.6.peg.1832 or 879088.6.peg.365

84. 6-methyl-3-hydroxy-octanoyl-ACP hydro-lyase (3HAD6M8)
   6-methyl-3-hydroxy-octanoyl-ACP => 6-methyl-trans-oct-2-enoyl-ACP + H2O  (cytosol)
   Genes: 879088.6.peg.2532

85. 6mtoct2eACP[c][e]:nad[c]P+ oxidoreductase (A-specific) (EAR6M8)
   6-methyl-trans-oct-2-enoyl-ACP + H+ + NADPH => 6-methyl-octanoyl-ACP + NADP+  (cytosol)
   Genes: 879088.6.peg.1712

86. 6-methyl-octanoyl-ACPmalonyl-[acyl-carrier-protein] C-acyltransferase (decarboxylating) (3OAS6M8)
   6-methyl-octanoyl-ACP + H+ + Malonyl-[acyl-carrier protein] => 8-methyl-3-oxo-decanoyl-ACP + acyl carrier protein + CO2  (cytosol)
   Genes: 879088.6.peg.2236 and 879088.6.peg.2235

87. 8-methyl-3-oxo-decanoyl-ACPNADP+ oxidoreductase (3OAR8M10)
   8-methyl-3-oxo-decanoyl-ACP + H+ + NADPH <=> 8-methyl-3-hydroxy-decanoyl-ACP + NADP+  (cytosol)
   Genes: 879088.6.peg.1415 or 879088.6.peg.1832 or 879088.6.peg.365

88. 8-methyl-3-hydroxy-decanoyl-ACP hydro-lyase (3HAD8M10)
   8-methyl-3-hydroxy-decanoyl-ACP => 8-methyl-trans-dec-2-enoyl-ACP + H2O  (cytosol)
   Genes: 879088.6.peg.2532

89. 8mtdec2eACP[c][e]:nad[c]P+ oxidoreductase (A-specific) (EAR8M10)
   8-methyl-trans-dec-2-enoyl-ACP + H+ + NADPH => 8-methyl-decanoyl-ACP + NADP+  (cytosol)
   Genes: 879088.6.peg.1712

90. 8-methyl-decanoyl-ACPmalonyl-[acyl-carrier-protein] C-acyltransferase (decarboxylating) (3OAS8M10)
   8-methyl-decanoyl-ACP + H+ + Malonyl-[acyl-carrier protein] => 10-methyl-3-oxo-dodecanoyl-ACP + acyl carrier protein + CO2  (cytosol)
   Genes: 879088.6.peg.2236 and 879088.6.peg.2235

91. 10-methyl-3-oxo-dodecanoyl-ACPNADP+ oxidoreductase (3OAR10M12)
   10-methyl-3-oxo-dodecanoyl-ACP + H+ + NADPH <=> 10-methyl-3-hydroxy-dodecanoyl-ACP + NADP+  (cytosol)
   Genes: 879088.6.peg.1415 or 879088.6.peg.1832 or 879088.6.peg.365

92. 10-methyl-3-hydroxy-dodecanoyl-ACP hydro-lyase (3HAD10M12)
   10-methyl-3-hydroxy-dodecanoyl-ACP => 10-methyl-trans-dodec-2-enoyl-ACP + H2O  (cytosol)
   Genes: 879088.6.peg.2532

93. 10mtddec2eACP[c][e]:nad[c]P+ oxidoreductase (A-specific) (EAR10M12)
   10-methyl-trans-dodec-2-enoyl-ACP + H+ + NADPH => 10-methyl-dodecanoyl-ACP + NADP+  (cytosol)
   Genes: 879088.6.peg.1712

94. 10-methyl-dodecanoyl-ACPmalonyl-[acyl-carrier-protein] C-acyltransferase (decarboxylating) (3OAS10M12)
   10-methyl-dodecanoyl-ACP + H+ + Malonyl-[acyl-carrier protein] => 12-methyl-3-oxo-tetra-decanoyl-ACP + acyl carrier protein + CO2  (cytosol)
   Genes: 879088.6.peg.2236 and 879088.6.peg.2235

95. 12-methyl-3-oxo-tetra-decanoyl-ACPNADP+ oxidoreductase (3OAR12M14)
   12-methyl-3-oxo-tetra-decanoyl-ACP + H+ + NADPH <=> 12-methyl-3-hydroxy-tetra-decanoyl-ACP + NADP+  (cytosol)
   Genes: 879088.6.peg.1415 or 879088.6.peg.1832 or 879088.6.peg.365

96. 12-methyl-3-hydroxy-tetra-decanoyl-ACP hydro-lyase (3HAD12M14)
   12-methyl-3-hydroxy-tetra-decanoyl-ACP => 12-methyl-trans-tetra-dec-2-enoyl-ACP + H2O  (cytosol)
   Genes: 879088.6.peg.2532

97. 12mtmrs2eACP[c][e]:nad[c]P+ oxidoreductase (A-specific) (EAR12M14)
   12-methyl-trans-tetra-dec-2-enoyl-ACP + H+ + NADPH => 12-methyl-tetra-decanoyl-ACP + NADP+  (cytosol)
   Genes: 879088.6.peg.1712

98. 12-methyl-tetra-decanoyl-ACPmalonyl-[acyl-carrier-protein] C-acyltransferase (decarboxylating) (3OAS12M14)
   12-methyl-tetra-decanoyl-ACP + H+ + Malonyl-[acyl-carrier protein] => 14-methyl-3-oxo-hexa-decanoyl-ACP + acyl carrier protein + CO2  (cytosol)
   Genes: 879088.6.peg.2236 and 879088.6.peg.2235

99. 14-methyl-3-oxo-hexa-decanoyl-ACPNADP+ oxidoreductase (3OAR14M16)
   14-methyl-3-oxo-hexa-decanoyl-ACP + H+ + NADPH <=> 14-methyl-3-hydroxy-hexa-decanoyl-ACP + NADP+  (cytosol)
   Genes: 879088.6.peg.1415 or 879088.6.peg.1832 or 879088.6.peg.365

100. 14-methyl-3-hydroxy-hexa-decanoyl-ACP hydro-lyase (3HAD14M16)
   14-methyl-3-hydroxy-hexa-decanoyl-ACP => 14-methyl-trans-hexa-dec-2-enoyl-ACP + H2O  (cytosol)
   Genes: 879088.6.peg.2532

101. 14mtpalm2eACP[c][e]:nad[c]P+ oxidoreductase (A-specific) (EAR14M16)
   14-methyl-trans-hexa-dec-2-enoyl-ACP + H+ + NADPH => 14-methyl-hexa-decanoyl-ACP + NADP+  (cytosol)
   Genes: 879088.6.peg.1712

102. 14-methyl-trans-hexa-dec-2-enoyl-ACPNAD+ oxidoreductase (A-specific) (EAR14M16x)
   14-methyl-trans-hexa-dec-2-enoyl-ACP + H+ + NADH => 14-methyl-hexa-decanoyl-ACP + NAD+  (cytosol)
   Genes: 879088.6.peg.994

103. 12-methyl-trans-tetra-dec-2-enoyl-ACPNAD+ oxidoreductase (A-specific) (EAR12M14x)
   12-methyl-trans-tetra-dec-2-enoyl-ACP + H+ + NADH => 12-methyl-tetra-decanoyl-ACP + NAD+  (cytosol)
   Genes: 879088.6.peg.994

104. 10-methyl-trans-dodec-2-enoyl-ACPNAD+ oxidoreductase (A-specific) (EAR10M12x)
   10-methyl-trans-dodec-2-enoyl-ACP + H+ + NADH => 10-methyl-dodecanoyl-ACP + NAD+  (cytosol)
   Genes: 879088.6.peg.994

105. 8-methyl-trans-dec-2-enoyl-ACPNAD+ oxidoreductase (A-specific) (EAR8M10x)
   8-methyl-trans-dec-2-enoyl-ACP + H+ + NADH => 8-methyl-decanoyl-ACP + NAD+  (cytosol)
   Genes: 879088.6.peg.994

106. 6-methyl-trans-oct-2-enoyl-ACPNAD+ oxidoreductase (A-specific) (EAR6M8x)
   6-methyl-trans-oct-2-enoyl-ACP + H+ + NADH => 6-methyl-octanoyl-ACP + NAD+  (cytosol)
   Genes: 879088.6.peg.994

107. 4-methyl-trans-hex-2-enoyl-ACPNAD+ oxidoreductase (A-specific) (EAR4M6x)
   4-methyl-trans-hex-2-enoyl-ACP + H+ + NADH => 4-methyl-hexanoyl-ACP + NAD+  (cytosol)
   Genes: 879088.6.peg.994

108. fatty-acid--CoA ligase (tetradecanoate) (FACOAL140)
   ATP + CoA + tetradecanoate (n-C14:0) <=> AMP + Diphosphate + Tetradecanoyl-CoA (n-C14:0CoA)  (cytosol)
   Genes: 879088.6.peg.376

109. fatty-acid--CoA ligase (hexadecanoate) (FACOAL160), EC 6.2.1.3
   ATP + CoA + Hexadecanoate (n-C16:0) <=> AMP + Palmitoyl-CoA (n-C16:0CoA) + Diphosphate  (cytosol)
   Genes: 879088.6.peg.376

110. Fatty-Acid- Coenzyme A Ligase (Hexadecenoate) (FACOAL161)
   ATP + CoA + Hexadecenoate (n-C16:1) <=> AMP + Hexadecenoyl-CoA (n-C16:1CoA) + Diphosphate  (cytosol)
   Genes: 879088.6.peg.376

111. fatty-acid--CoA ligase (octadecanoate) (FACOAL180), EC 6.2.1.3
   ATP + CoA + octadecanoate (n-C18:0) <=> AMP + Diphosphate + Stearoyl-CoA (n-C18:0CoA)  (cytosol)
   Genes: 879088.6.peg.376

112. fatty-acid--CoA ligase (octadecenoate) (FACOAL181)
   ATP + CoA + octadecenoate (n-C18:1) <=> AMP + Octadecenoyl-CoA (n-C18:1CoA) + Diphosphate  (cytosol)
   Genes: 879088.6.peg.376

113. fatty-acid--CoA ligase (ANTEISO15) (FACOALAI15)
   ATP + CoA + Fatty acid (Anteiso-C15:0) <=> fa4coa,Anteiso-C15:0 CoA Anteisopentadecanoyl-CoA + AMP + Diphosphate  (cytosol)
   Genes: 879088.6.peg.376

114. fatty-acid--CoA ligase (ANTEISO17) (FACOALAI17)
   ATP + CoA + Fatty acid (Anteiso-C17:0) <=> fa12coa,Anteiso-C17:0 CoA Anteisoheptadecanoyl-CoA + AMP + Diphosphate  (cytosol)
   Genes: 879088.6.peg.376

115. fatty-acid--CoA ligase (ISO14) (FACOALI14)
   ATP + CoA + Fatty acid (Iso-C14:0) <=> AMP + fa1coa,Iso-C14:0 CoA Isotetradecanoyl-CoA + Diphosphate  (cytosol)
   Genes: 879088.6.peg.376

116. fatty-acid--CoA ligase (ISO15) (FACOALI15)
   ATP + CoA + Fatty acid (Iso-C15:0) <=> AMP + fa3coa,Iso-C15:0 CoA Isopentadecanoyl-CoA + Diphosphate  (cytosol)
   Genes: 879088.6.peg.376

117. fatty-acid--CoA ligase (ISO16) (FACOALI16)
   ATP + CoA + Fatty acid (iso-C16:0) <=> AMP + fa6coa,Iso-C16:0 CoA Isohexadecanoyl-CoA + Diphosphate  (cytosol)
   Genes: 879088.6.peg.376

118. fatty-acid--CoA ligase (ISO17) (FACOALI17)
   ATP + CoA + Fatty acid (Iso-C17:0) <=> AMP + fa11coa, Iso-C17:0 CoA Isoheptadecanoyl-CoA + Diphosphate  (cytosol)
   Genes: 879088.6.peg.376

119. beta-ketoacyl-ACP synthase (KAS14), EC 2.3.1.-, 2.3.1.179, 2.3.1.180
   Acetyl-ACP + H+ + Malonyl-[acyl-carrier protein] => acyl carrier protein + Acetoacetyl-ACP + CO2  (cytosol)
   Genes: 879088.6.peg.2236 and 879088.6.peg.2235

120. 3-oxoacyl-[acyl-carrier-protein] reductase (n-C4:0) (3OAR40), EC 1.1.1.100
   Acetoacetyl-ACP + H+ + NADPH <=> (3R)-3-Hydroxyacyl-[acyl-carrier protein] + NADP+  (cytosol)
   Genes: 879088.6.peg.1415 or 879088.6.peg.1832 or 879088.6.peg.365

121. 3-hydroxyacyl-[acyl-carrier-protein] dehydratase (n-C4:0) (3HAD40), EC 4.2.1.58
   (3R)-3-Hydroxyacyl-[acyl-carrier protein] => But-2-enoyl-[acyl-carrier protein] + H2O  (cytosol)
   Genes: 879088.6.peg.2532

122. enoyl-[acyl-carrier-protein] reductase (NADH) (n-C4:0) (EAR40x), EC 2.3.1.-
   But-2-enoyl-[acyl-carrier protein] + H+ + NADH => Butyryl-ACP (n-C4:0ACP) + NAD+  (cytosol)
   Genes: 879088.6.peg.994

123. 3-oxoacyl-[acyl-carrier-protein] synthase (n-C6:0) (3OAS60), EC 2.3.1.86
   Butyryl-ACP (n-C4:0ACP) + H+ + Malonyl-[acyl-carrier protein] => 3-Oxohexanoyl-[acyl-carrier protein] + acyl carrier protein + CO2  (cytosol)
   Genes: 879088.6.peg.2236 and 879088.6.peg.2235

124. 3-oxoacyl-[acyl-carrier-protein] reductase (n-C6:0) (3OAR60), EC 1.1.1.100, 2.3.1.-, 2.3.1.85
   3-Oxohexanoyl-[acyl-carrier protein] + H+ + NADPH <=> (R)-3-Hydroxyhexanoyl-[acyl-carrier protein] + NADP+  (cytosol)
   Genes: 879088.6.peg.1415 or 879088.6.peg.1832 or 879088.6.peg.365

125. 3-hydroxyacyl-[acyl-carrier-protein] dehydratase (n-C6:0) (3HAD60), EC 2.3.1.-, 2.3.1.85, 2.3.1.86
   (R)-3-Hydroxyhexanoyl-[acyl-carrier protein] => H2O + trans-Hex-2-enoyl-[acyl-carrier protein]  (cytosol)
   Genes: 879088.6.peg.2532

126. enoyl-[acyl-carrier-protein] reductase (NADH) (n-C6:0) (EAR60x), EC 2.3.1.-
   H+ + NADH + trans-Hex-2-enoyl-[acyl-carrier protein] => Hexanoyl-ACP (n-C6:0ACP) + NAD+  (cytosol)
   Genes: 879088.6.peg.994

127. 3-oxoacyl-[acyl-carrier-protein] synthase (n-C8:0) (3OAS80), EC 2.3.1.86
   H+ + Hexanoyl-ACP (n-C6:0ACP) + Malonyl-[acyl-carrier protein] => 3-Oxooctanoyl-[acyl-carrier protein] + acyl carrier protein + CO2  (cytosol)
   Genes: 879088.6.peg.2236 and 879088.6.peg.2235

128. 3-oxoacyl-[acyl-carrier-protein] reductase (n-C8:0) (3OAR80), EC 1.1.1.100, 2.3.1.-, 2.3.1.85
   3-Oxooctanoyl-[acyl-carrier protein] + H+ + NADPH <=> (R)-3-Hydroxyoctanoyl-[acyl-carrier protein] + NADP+  (cytosol)
   Genes: 879088.6.peg.1415 or 879088.6.peg.1832 or 879088.6.peg.365

129. 3-hydroxyacyl-[acyl-carrier-protein] dehydratase (n-C8:0) (3HAD80), EC 2.3.1.-, 2.3.1.85, 2.3.1.86
   (R)-3-Hydroxyoctanoyl-[acyl-carrier protein] => H2O + trans-Oct-2-enoyl-[acyl-carrier protein]  (cytosol)
   Genes: 879088.6.peg.2532

130. enoyl-[acyl-carrier-protein] reductase (NADH) (n-C8:0) (EAR80x), EC 2.3.1.-
   H+ + NADH + trans-Oct-2-enoyl-[acyl-carrier protein] => NAD+ + Octanoyl-ACP (n-C8:0ACP)  (cytosol)
   Genes: 879088.6.peg.994

131. 3-oxoacyl-[acyl-carrier-protein] synthase (n-C10:0) (3OAS100), EC 2.3.1.86
   H+ + Malonyl-[acyl-carrier protein] + Octanoyl-ACP (n-C8:0ACP) => 3-Oxodecanoyl-[acyl-carrier protein] + acyl carrier protein + CO2  (cytosol)
   Genes: 879088.6.peg.2236 and 879088.6.peg.2235

132. 3-oxoacyl-[acyl-carrier-protein] reductase (n-C10:0) (3OAR100), EC 1.1.1.100, 2.3.1.-, 2.3.1.85
   3-Oxodecanoyl-[acyl-carrier protein] + H+ + NADPH <=> (R)-3-Hydroxydecanoyl-[acyl-carrier protein] + NADP+  (cytosol)
   Genes: 879088.6.peg.1415 or 879088.6.peg.1832 or 879088.6.peg.365

133. 3-hydroxyacyl-[acyl-carrier-protein] dehydratase (n-C10:0) (3HAD100), EC 2.3.1.-, 2.3.1.85, 2.3.1.86
   (R)-3-Hydroxydecanoyl-[acyl-carrier protein] => H2O + trans-Dec-2-enoyl-[acyl-carrier protein]  (cytosol)
   Genes: 879088.6.peg.2532

134. enoyl-[acyl-carrier-protein] reductase (NADH) (n-C10:0) (EAR100x), EC 2.3.1.-
   H+ + NADH + trans-Dec-2-enoyl-[acyl-carrier protein] => Decanoyl-ACP (n-C10:0ACP) + NAD+  (cytosol)
   Genes: 879088.6.peg.994

135. 3-oxoacyl-[acyl-carrier-protein] synthase (n-C12:0) (3OAS120), EC 2.3.1.86
   Decanoyl-ACP (n-C10:0ACP) + H+ + Malonyl-[acyl-carrier protein] => 3-Oxododecanoyl-[acyl-carrier protein] + acyl carrier protein + CO2  (cytosol)
   Genes: 879088.6.peg.2236 and 879088.6.peg.2235

136. 3-oxoacyl-[acyl-carrier-protein] reductase (n-C12:0) (3OAR120), EC 1.1.1.100, 2.3.1.-, 2.3.1.85
   3-Oxododecanoyl-[acyl-carrier protein] + H+ + NADPH <=> (R)-3-Hydroxydodecanoyl-[acyl-carrier protein] + NADP+  (cytosol)
   Genes: 879088.6.peg.1415 or 879088.6.peg.1832 or 879088.6.peg.365

137. 3-hydroxyacyl-[acyl-carrier-protein] dehydratase (n-C12:0) (3HAD120), EC 2.3.1.-, 2.3.1.85, 2.3.1.86
   (R)-3-Hydroxydodecanoyl-[acyl-carrier protein] => H2O + trans-Dodec-2-enoyl-[acyl-carrier protein]  (cytosol)
   Genes: 879088.6.peg.2532

138. enoyl-[acyl-carrier-protein] reductase (NADH) (n-C12:0) (EAR120x), EC 2.3.1.-
   H+ + NADH + trans-Dodec-2-enoyl-[acyl-carrier protein] => Dodecanoyl-ACP (n-C12:0ACP) + NAD+  (cytosol)
   Genes: 879088.6.peg.994

139. enoyl-[acyl-carrier-protein] reductase (NADPH) (n-C12:0) (EAR120y), EC 2.3.1.86
   H+ + NADPH + trans-Dodec-2-enoyl-[acyl-carrier protein] => Dodecanoyl-ACP (n-C12:0ACP) + NADP+  (cytosol)
   Genes: 879088.6.peg.1712

140. enoyl-[acyl-carrier-protein] reductase (NADPH) (n-C10:0) (EAR100y), EC 2.3.1.86
   H+ + NADPH + trans-Dec-2-enoyl-[acyl-carrier protein] => Decanoyl-ACP (n-C10:0ACP) + NADP+  (cytosol)
   Genes: 879088.6.peg.1712

141. enoyl-[acyl-carrier-protein] reductase (NADPH) (n-C8:0) (EAR80y), EC 2.3.1.86
   H+ + NADPH + trans-Oct-2-enoyl-[acyl-carrier protein] => NADP+ + Octanoyl-ACP (n-C8:0ACP)  (cytosol)
   Genes: 879088.6.peg.1712

142. enoyl-[acyl-carrier-protein] reductase (NADPH) (n-C6:0) (EAR60y), EC 2.3.1.86
   H+ + NADPH + trans-Hex-2-enoyl-[acyl-carrier protein] => Hexanoyl-ACP (n-C6:0ACP) + NADP+  (cytosol)
   Genes: 879088.6.peg.1712

143. enoyl-[acyl-carrier-protein] reductase (NADPH) (n-C4:0) (EAR40y), EC 2.3.1.86
   But-2-enoyl-[acyl-carrier protein] + H+ + NADPH => Butyryl-ACP (n-C4:0ACP) + NADP+  (cytosol)
   Genes: 879088.6.peg.1712